Organism: Saccharomyces cerevisiae S288C
Source: YMDB

## Reactions of these enzymes among the pathway's metabolites
1. PA(14:1(11Z)/18:1(11Z)) + Hydrogen Ion + Cytidine triphosphate => Pyrophosphate + CDP-DG(14:1(11Z)/18:1(11Z)); enzyme: Phosphatidate cytidylyltransferase (CDS1), Phosphatidate cytidylyltransferase, mitochondrial (TAM41)
2. CDP-DG(14:1(11Z)/18:1(11Z)) + Glycerol 3-phosphate => PGP(14:1(11Z)/18:1(11Z)) + Hydrogen Ion + Cytidine monophosphate; enzyme: CDP-diacylglycerol--glycerol-3-phosphate 3-phosphatidyltransferase (PGS1)
3. PGP(14:1(11Z)/18:1(11Z)) + Water => Phosphate + PG(14:1(11Z)/18:1(11Z)); enzyme: Phosphatidylglycerophosphatase GEP4, mitochondrial (GEP4)
4. PG(14:1(11Z)/18:1(11Z)) + CDP-DG(18:1(11Z)/22:1(9Z)) => Cytidine monophosphate + Hydrogen Ion + CL(14:1(11Z)/18:1(11Z)/18:1(11Z)/22:1(9Z)); enzyme: Cardiolipin synthase (CRD1)
5. CL(14:1(11Z)/18:1(11Z)/18:1(11Z)/22:1(9Z)) => 1-MLCL(0:0/16:0/16:0/16:0); enzyme: Cld1p (N1P9W4)
6. 2-MLCL(16:0/16:0/16:0/0:0) => CL(14:1(11Z)/18:1(11Z)/18:1(11Z)/22:1(9Z)); enzyme: Taz1p (N1NWI7)

## Proteins
Probable 1-acyl-sn-glycerol-3-phosphate acyltransferase (SLC1, YDL052C, P33333); Glycerol-3-phosphate O-acyltransferase 1 (GPT1, YBL011W, P32784); Glycerol-3-phosphate O-acyltransferase 2 (GPT2, YKR067W, P36148); Lysophospholipid acyltransferase (ALE1, YOR175C, Q08548); CDP-diacylglycerol--glycerol-3-phosphate 3-phosphatidyltransferase (PGS1, YCL004W, P25578); Phosphatidate cytidylyltransferase (CDS1, YBR029C, P38221); Cardiolipin synthase (CRD1, YDL142C, Q07560); Lipase 5 (TGL5, YOR081C, Q12043); Lipase 4 (TGL4, YKR089C, P36165); Phosphatidylglycerophosphatase GEP4, mitochondrial (GEP4, YHR100C, P38812); Taz1p (N1NWI7); Cld1p (N1P9W4); Mitochondrial distribution and morphology protein 35 (MDM35, YKL053C-A, O60200); Mitochondrial distribution and morphology protein 10 (MDM10, YAL010C, P18409); Maintenance of mitochondrial morphology protein 1 (MMM1, YLL006W, P41800); Mitochondrial distribution and morphology protein 34 (MDM34, YGL219C, P53083); Phosphatidate cytidylyltransferase, mitochondrial (TAM41, YGR046W, P53230); Protein UPS1, mitochondrial (UPS1, YLR193C, Q05776); Lysophosphatidic acid:oleoyl-CoA acyltransferase 1 (LOA1, YPR139C, Q06508); Mitochondrial distribution and morphology protein 12 (MDM12, YOL009C, Q92328)

## Metabolites
Coenzyme A; Glycerol 3-phosphate; Pyrophosphate; LPA(16:0/0:0); Cytidine triphosphate; Palmityl-CoA; Dihydroxyacetone phosphate; Cytidine monophosphate; NADPH; NADP; hexadec-2-enoyl-CoA; palmitoyl-CoA; hydron; water; phosphate; PA(16:0/16:1(9Z)); CL(14:1(11Z)/18:1(11Z)/18:1(11Z)/22:1(9Z)); 1-MLCL(0:0/16:0/16:0/16:0); 2-MLCL(16:0/16:0/16:0/0:0); CDP-DG(14:1(11Z)/18:1(11Z)); CDP-DG(18:1(11Z)/22:1(9Z)); PA(14:1(11Z)/18:1(11Z)); PGP(14:1(11Z)/18:1(11Z)); PG(14:1(11Z)/18:1(11Z)); Glycerone phosphate

Pathway: Cardiolipin Biosynthesis CL(14:1(11Z)/18:1(11Z)/18:1(11Z)/22:1(9Z)) (PW010280)